GCF_016458805.1 (allons42/eBiota): 4 hydroxyphenylacetate catabolism
Organism: an organism or community that the file does not name
7 reactions and 8 genes.
The model file names no subsystems; reactions are grouped by the subsystem or pathway that their identifiers have in BiGG, VMH, KEGG or MetaCyc, so a group may be only a fragment of its pathway.

- FADH2 + O2 + 4-Hydroxyphenylacetate → FAD + H2O + 3-4-Dihydroxyphenylacetate in the cytosol. 4 hydroxyphenylacetate 3 monooxygenase FADH2 (EC 1.14.14.9), encoded by WP_124830635.1.
- O2 + 3-4-Dihydroxyphenylacetate → H+ + 2-Hydroxy-5-carboxymethylmuconate-Semialdehyde in the cytosol. 3 4 dihydroxyphenylacetate 2 3 dioxygenase (EC 1.13.11.15), no gene assigned.
- H2O + NAD+ + 2-Hydroxy-5-carboxymethylmuconate-Semialdehyde → 2 H+ + NADH + 5-Carboxymethyl-2-hydroxymuconate in the cytosol. 4 carboxy 2 hydroxymuconate 6 semialdehyde dehydrogenase (EC 1.2.1.60), encoded by WP_124828360.1.
- H+ + NADH + O2 + 4-Hydroxyphenylacetate → H2O + NAD+ + 3-4-Dihydroxyphenylacetate in the cytosol. 4 hydroxyphenylacetate 3 monooxygenase nadh (EC 1.14.14.9), encoded by WP_124829884.1 or WP_124830635.1.
- H+ + 5-Carboxy-2-oxohept-3-enedioate → CO2 + 2-Hydroxyhepta-2-4-dienedioate in the cytosol. 5 carboxy 2 oxohept 3 enedioate decarboxylation, encoded by WP_124826961.1 or WP_124827477.1.
- H2O + 2-Hydroxyhepta-2-4-dienedioate → 4-Hydroxy-2-ketopimelate in the cytosol. 2hh24dd hydratase, encoded by WP_124828355.1 or WP_124829708.1.
- 4-Hydroxy-2-ketopimelate → Pyruvate + Succinic semialdehyde in the cytosol. 4h2kpi Lyase (EC 4.1.2.52), encoded by WP_124828198.1.

Genes: WP_124828355.1, WP_124829708.1, WP_124828198.1, WP_124830635.1, WP_124828360.1, WP_124829884.1, WP_124826961.1, WP_124827477.1